Propanoate metabolism - Porphyromonas gingivalis W83
KEGG pathway pgi00640
Organism: Porphyromonas gingivalis W83 (Prokaryotes > Bacteria > Bacteroidota > Porphyromonas)
Genes are placed on KEGG's reference pathway by orthology. The organism may not use every step.
Class: Metabolism > Carbohydrate metabolism

Propanoyl-CoA metabolism, propanoyl-CoA => succinyl-CoA (module M00741, partly present)
Step 1: Propanoyl-CoA => (S)-Methylmalonyl-CoA. Reaction R01859. No gene is listed for this step.
Step 2: (S)-Methylmalonyl-CoA <=> (R)-Methylmalonyl-CoA. (R)-Methylmalonyl-CoA <=> (S)-Methylmalonyl-CoA (R02765, EC 5.1.99.1). Catalysed by methylmalonyl-CoA/ethylmalonyl-CoA epimerase: PG_1613.
Step 3: (R)-Methylmalonyl-CoA <=> Succinyl-CoA (R00833, EC 5.4.99.2). Catalysed by methylmalonyl-CoA mutase: mutA (PG_1656), mutB (PG_1657).

Further reactions
  Propanoyl-CoA <=> Propenoyl-CoA. Electron-transferring flavoprotein + Propanoyl-CoA <=> Reduced electron-transferring flavoprotein + Propenoyl-CoA (R04432, EC 1.3.8.1). Catalysed by butyryl-CoA dehydrogenase: acdA (PG_1076).
  Propanoate <=> Propanoyl-CoA. ATP + Propanoate + CoA <=> ADP + Orthophosphate + Propanoyl-CoA (R00920, EC 6.2.1.13). Catalysed by acetate---CoA ligase (ADP-forming): PG_1328.
  Propanoyl phosphate <=> Propanoyl-CoA. Propanoyl-CoA + Orthophosphate <=> Propanoyl phosphate + CoA (R00921, EC 2.3.1.8). Catalysed by phosphate acetyltransferase: pta (PG_1082).
  Enzyme N6-(dihydrolipoyl)lysine => Enzyme N6-(lipoyl)lysine. Enzyme N6-(dihydrolipoyl)lysine + NAD+ <=> Enzyme N6-(lipoyl)lysine + NADH + H+ (R07618, EC 1.8.1.4). Catalysed by dihydrolipoyl dehydrogenase: pdhD (PG_0802).
  Propanoate <=> Propanoyl phosphate. ATP + Propanoate <=> ADP + Propanoyl phosphate (R01353, EC 2.7.2.1). Catalysed by acetate kinase: ackA (PG_1081).
  Methylglyoxal => Hydroxyacetone. Methylglyoxal + NADPH + H+ <=> Hydroxyacetone + NADP+ (R02528, EC 1.1.1.-). Catalysed by NADP-dependent alcohol dehydrogenase: PG_1151.
